One subsystem of LPlantarum (Anna-cell/mimeco), a genome-scale metabolic model of an organism or community that the file does not name: 3 reactions and 9 genes.

1. ATP phosphohydrolase (protein-secreting), EC 7.1.2.2, 3.6.3.14
   H2O + ATP -> Phosphate + H+ + ADP  (cytosol)
   Genes: (WP_003641441.1 and WP_003641443.1) or WP_003641002.1 or WP_003641003.1 or WP_003641775.1 or WP_003641894.1 or WP_003641921.1 or WP_003643214.1 or WP_003646029.1
   KEGG R00086; MetaNetX MNXR96131

2. F(1)-ATPase, EC 7.1.2.2, 3.6.3.14
   Phosphate [cytosol] + ADP [cytosol] + 4 H+ [extracellular space] -> H2O [cytosol] + 3 H+ [cytosol] + ATP [cytosol]
   Genes: WP_003641441.1 and WP_003641443.1
   MetaNetX MNXR96136

3. ATP synthase (three protons for one ATP), EC 7.1.2.2, 3.6.3.14
   H2O [cytosol] + 2 H+ [cytosol] + ATP [cytosol] -> Phosphate [cytosol] + ADP [cytosol] + 3 H+ [extracellular space]
   Genes: WP_003641441.1 and WP_003641443.1

Genes: WP_003641441.1, WP_003641443.1, WP_003641002.1, WP_003641003.1, WP_003641775.1, WP_003641894.1, WP_003641921.1, WP_003643214.1, WP_003646029.1

Subsystem: ATP biosynthesis